Cysteine and methionine metabolism - Sphingopyxis sp. FD7
KEGG pathway spfd00270
Organism: Sphingopyxis sp. FD7 (Prokaryotes > Bacteria > Alphaproteobacteria > Sphingopyxis)
Projected from a reference pathway through KEGG orthologs, so not all of it need apply to this organism.
Only part of this genome's gene assignments is listed here.
Class: Metabolism > Amino acid metabolism

[Cysteine biosynthesis, serine => cysteine (module M00021, complete in this genome)]
1) L-Serine <=> O-Acetyl-L-serine. L-Serine + Acetyl-CoA <=> O-Acetyl-L-serine + CoA (R00586, EC 2.3.1.30). Catalysed by serine O-acetyltransferase: SPYCA_0858.
2) O-Acetyl-L-serine + Hydrogen sulfide => L-Cysteine. O-Acetyl-L-serine + Hydrogen sulfide <=> L-Cysteine + Acetate (R00897, EC 2.5.1.47). Catalysed by cysteine synthase: SPYCA_0637, cysK4 (SPYCA_1614).

[Methionine biosynthesis, aspartate => homoserine => methionine (module M00017, partly present)]
1) L-Aspartate => 4-Phospho-L-aspartate. ATP + L-Aspartate <=> ADP + 4-Phospho-L-aspartate (R00480, EC 2.7.2.4). Catalysed by aspartate kinase: SPYCA_2987.
2) 4-Phospho-L-aspartate => L-Aspartate 4-semialdehyde. L-Aspartate 4-semialdehyde + Orthophosphate + NADP+ <=> 4-Phospho-L-aspartate + NADPH + H+ (R02291, EC 1.2.1.11). Catalysed by aspartate-semialdehyde dehydrogenase: asd (SPYCA_3416).
3) L-Aspartate 4-semialdehyde <=> L-Homoserine. L-Homoserine + NAD+ <=> L-Aspartate 4-semialdehyde + NADH + H+ (R01773, EC 1.1.1.3). Catalysed by homoserine dehydrogenase: SPYCA_2625. Alternatively: L-Homoserine + NADP+ <=> L-Aspartate 4-semialdehyde + NADPH + H+ (R01775, EC 1.1.1.3). Catalysed by homoserine dehydrogenase: SPYCA_2625.
4) L-Homoserine <=> O-Succinyl-L-homoserine. Succinyl-CoA + L-Homoserine <=> CoA + O-Succinyl-L-homoserine (R01777, EC 2.3.1.46). Catalysed by homoserine O-acetyltransferase/O-succinyltransferase: metX (SPYCA_3056).
5) O-Succinyl-L-homoserine => L-Cystathionine. Reaction R03260.
6) From the product of step 3: L-Homoserine => O-Phospho-L-homoserine. Reaction R01771.
7) O-Phospho-L-homoserine => L-Cystathionine. Reaction R13363.
8) L-Cystathionine => L-Homocysteine. Reaction R01286.
9) L-Homocysteine => L-Methionine. 5-Methyltetrahydrofolate + L-Homocysteine <=> Tetrahydrofolate + L-Methionine (R00946, EC 2.1.1.13). Catalysed by 5-methyltetrahydrofolate--homocysteine methyltransferase: SPYCA_0190, metH (SPYCA_0191).

[Methionine degradation (module M00035, partly present)]
1) L-Methionine => S-Adenosyl-L-methionine. Orthophosphate + Diphosphate + S-Adenosyl-L-methionine <=> ATP + L-Methionine + H2O (R00177, EC 2.5.1.6). Catalysed by S-adenosylmethionine synthetase: SPYCA_3454.
2) S-Adenosyl-L-methionine => S-Adenosyl-L-homocysteine. Reaction R04858.
3) S-Adenosyl-L-homocysteine => L-Homocysteine. S-Adenosyl-L-homocysteine + H2O <=> Adenosine + L-Homocysteine (R00192, EC 3.13.2.1). Catalysed by adenosylhomocysteinase: ahcY (SPYCA_0221).
4) L-Serine + L-Homocysteine => L-Cystathionine. Reaction R01290.

[Further reactions]
* 5'-Methylthioadenosine => 5-Methylthio-D-ribose. 5'-Methylthioadenosine + H2O <=> Adenine + 5-Methylthio-D-ribose (R01401, EC 3.2.2.9). Catalysed by adenosylhomocysteine nucleosidase: SPYCA_2447.
* 5'-Methylthioadenosine => S-Methyl-5-thio-D-ribose 1-phosphate. 5'-Methylthioadenosine + Orthophosphate <=> Adenine + S-Methyl-5-thio-D-ribose 1-phosphate (R01402, EC 2.4.2.28). Catalysed by purine-nucleoside/S-methyl-5'-thioadenosine phosphorylase / adenosine deaminase: SPYCA_2339.
* S-Adenosyl-L-homocysteine => S-Ribosyl-L-homocysteine. S-Adenosyl-L-homocysteine + H2O <=> S-Ribosyl-L-homocysteine + Adenine (R00194, EC 3.2.2.9). Catalysed by adenosylhomocysteine nucleosidase: SPYCA_2447.
* L-Methionine => Methanethiol. L-Methionine + H2O <=> Methanethiol + Ammonia + 2-Oxobutanoate (R00654, EC 4.4.1.11). Catalysed by methionine-gamma-lyase: SPYCA_2341.
* L-Homoserine => O-Acetyl-L-homoserine. Acetyl-CoA + L-Homoserine <=> CoA + O-Acetyl-L-homoserine (R01776, EC 2.3.1.31). Catalysed by homoserine O-acetyltransferase/O-succinyltransferase: metX.
* 2-Oxobutanoate <=> (S)-2-Aminobutanoate. (S)-2-Aminobutanoate + 2-Oxoglutarate <=> 2-Oxobutanoate + L-Glutamate (R10991, EC 2.6.1.42). Catalysed by branched-chain amino acid aminotransferase: ilvE2 (SPYCA_0201).
* (S)-2-Aminobutanoate => gamma-L-Glutamyl-L-2-aminobutyrate. ATP + L-Glutamate + (S)-2-Aminobutanoate <=> ADP + Orthophosphate + gamma-L-Glutamyl-L-2-aminobutyrate (R10993, EC 6.3.2.2). Catalysed by glutamate---cysteine ligase: SPYCA_0056.
* O-Succinyl-L-homoserine => L-Homocysteine. O-Succinyl-L-homoserine + Hydrogen sulfide <=> L-Homocysteine + Succinate (R01288, EC 2.5.1.-). Catalysed by O-succinylhomoserine sulfhydrylase: SPYCA_1572.
* 3-Sulfino-L-alanine => 3-Sulfinylpyruvate. 3-Sulfino-L-alanine + 2-Oxoglutarate <=> 3-Sulfinylpyruvate + L-Glutamate (R02619, EC 2.6.1.1). Catalysed by aspartate aminotransferase: SPYCA_0230.
* Mercaptopyruvate => Pyruvate. Mercaptopyruvate + Thioredoxin <=> Hydrogen sulfide + Pyruvate + Thioredoxin disulfide (R03105, EC 2.8.1.2). Catalysed by thiosulfate/3-mercaptopyruvate sulfurtransferase: SPYCA_2585.
* L-Cysteine <=> Mercaptopyruvate. L-Cysteine + 2-Oxoglutarate <=> Mercaptopyruvate + Glutamate (R00896, EC 2.6.1.1). Catalysed by aspartate aminotransferase: SPYCA_0230.
* L-Cysteate <=> 3-Sulfopyruvate. L-Cysteate + 2-Oxoglutarate <=> 3-Sulfopyruvate + L-Glutamate (R02433, EC 2.6.1.1). Catalysed by aspartate aminotransferase: SPYCA_0230.
* L-Serine => Dehydroalanine. L-Serine <=> Dehydroalanine + H2O (R00590, EC 4.3.1.17). Catalysed by L-serine dehydratase: SPYCA_2372.
* O-Phospho-L-serine <=> 3-Phosphonooxypyruvate. O-Phospho-L-serine + 2-Oxoglutarate <=> 3-Phosphonooxypyruvate + L-Glutamate (R04173, EC 2.6.1.52). Catalysed by phosphoserine aminotransferase: SPYCA_2290.
* 3-Phosphonooxypyruvate <=> 3-Phospho-D-glycerate. 3-Phospho-D-glycerate + NAD+ <=> 3-Phosphonooxypyruvate + NADH + H+ (R01513, EC 1.1.1.95). Catalysed by D-3-phosphoglycerate dehydrogenase / 2-oxoglutarate reductase: SPYCA_2291.
* O-Phospho-L-serine => L-Cysteine. O-Phospho-L-serine + Hydrogen sulfide <=> L-Cysteine + Orthophosphate (R07274, EC 2.5.1.47). Catalysed by cysteine synthase: SPYCA_0637, cysK4.
* L-Methionine S-oxide => L-Methionine. L-Methionine + Thioredoxin disulfide + H2O <=> L-Methionine S-oxide + Thioredoxin (R02025, EC 1.8.4.14). Catalysed by L-methionine (R)-S-oxide reductase: SPYCA_2742.
* (2R)-3-Sulfolactate <=> 3-Sulfopyruvate. (2R)-3-Sulfolactate + NAD+ <=> 3-Sulfopyruvate + NADH + H+ (R07136, EC 1.1.1.37). Catalysed by malate dehydrogenase: SPYCA_0110.

[Modules complete in this genome]
* Cysteine biosynthesis, serine => cysteine (M00021)
